Pathway: Galactose metabolism - Yersinia enterocolitica subsp. palearctica Y11 (serotype:0:3)
KEGG pathway yey00052
Organism: Yersinia enterocolitica subsp. palearctica Y11 (serotype:0:3) (Prokaryotes > Bacteria > Enterobacteria > Yersinia)
The steps and any description are KEGG's general ones. This genome's genes are matched to them by orthology.
Class: Metabolism > Carbohydrate metabolism

Galactose degradation, Leloir pathway, galactose => alpha-D-glucose-1P (module M00632, complete in this genome):
Step 1: D-Galactose <=> alpha-D-Galactose (R10619, EC 5.1.3.3). Catalysed by aldose 1-epimerase: Y11_18341.
Step 2: alpha-D-Galactose => alpha-D-Galactose 1-phosphate. ATP + alpha-D-Galactose <=> ADP + alpha-D-Galactose 1-phosphate (R01092, EC 2.7.1.6). Catalysed by galactokinase: Y11_18331.
Step 3: alpha-D-Galactose 1-phosphate + UDP-glucose <=> UDP-alpha-D-galactose + D-Glucose 1-phosphate. UDP-glucose + alpha-D-Galactose 1-phosphate <=> D-Glucose 1-phosphate + UDP-alpha-D-galactose (R00955, EC 2.7.7.12). Catalysed by UDPglucose--hexose-1-phosphate uridylyltransferase: Y11_18321.
Step 4: UDP-alpha-D-galactose <=> UDP-glucose. UDP-glucose <=> UDP-alpha-D-galactose (R00291, EC 5.1.3.2). Catalysed by UDP-glucose 4-epimerase: UDP-N-acetylglucosamine (Y11_18311), Y11_19911.

Further reactions:
D-Tagatose 6-phosphate <=> D-Tagatose 1,6-bisphosphate. D-Tagatose 6-phosphate + ATP <=> D-Tagatose 1,6-bisphosphate + ADP (R03236, EC 2.7.1.11). Catalysed by 6-phosphofructokinase 1: Y11_28391.
D-Tagatose 1,6-bisphosphate <=> Glycerone phosphate + D-Glyceraldehyde 3-phosphate (R01069, EC 4.1.2.40). Catalysed by tagatose 1,6-diphosphate aldolase GatY/KbaY: Y11_12031; D-tagatose-1,6-bisphosphate aldolase subunit GatZ/KbaZ: Y11_11971.
D-Tagatose 6-phosphate <=> D-Tagatose 1,6-bisphosphate. CTP + D-Tagatose 6-phosphate <=> CDP + D-Tagatose 1,6-bisphosphate (R03237, EC 2.7.1.11). Catalysed by 6-phosphofructokinase 1: Y11_28391.
D-Tagatose 6-phosphate <=> D-Tagatose 1,6-bisphosphate. UTP + D-Tagatose 6-phosphate <=> UDP + D-Tagatose 1,6-bisphosphate (R03238, EC 2.7.1.11). Catalysed by 6-phosphofructokinase 1: Y11_28391.
D-Tagatose 6-phosphate <=> D-Tagatose 1,6-bisphosphate. ITP + D-Tagatose 6-phosphate <=> IDP + D-Tagatose 1,6-bisphosphate (R03239, EC 2.7.1.11). Catalysed by 6-phosphofructokinase 1: Y11_28391.
D-Galactose <=> D-Tagatose (R13545, EC 5.3.1.4). Catalysed by L-arabinose isomerase: Y11_10121.
Lactose => alpha-D-Glucose + D-Galactose. Lactose + H2O <=> alpha-D-Glucose + D-Galactose (R01678, EC 3.2.1.23). Catalysed by beta-galactosidase: Y11_14811.
alpha-D-Glucose <=> alpha-D-Glucose 6-phosphate. ATP + alpha-D-Glucose <=> ADP + alpha-D-Glucose 6-phosphate (R01786, EC 2.7.1.2). Catalysed by glucokinase: Y11_00921.
Galactan => D-Galactose. Galactan + H2O <=> D-Galactose + Galactan (R01105, EC 3.2.1.23). Catalysed by beta-galactosidase: Y11_14811.
Sucrose => D-Glucose + D-Fructose. Sucrose + H2O <=> D-Fructose + D-Glucose (R00801, EC 3.2.1.20, 3.2.1.26). Catalysed by alpha-glucosidase: Y11_20981; beta-fructofuranosidase: Y11_05801, Y11_37841.
Raffinose => Melibiose. Raffinose + H2O <=> Melibiose + D-Fructose (R02410, EC 3.2.1.26). Catalysed by beta-fructofuranosidase: Y11_05801, Y11_37841.
Stachyose => D-Gal alpha 1->6D-Gal alpha 1->6D-Glucose. Stachyose + H2O <=> D-Gal alpha 1->6D-Gal alpha 1->6D-Glucose + D-Fructose (R03635, EC 3.2.1.26). Catalysed by beta-fructofuranosidase: Y11_05801, Y11_37841.
D-Glucose 1-phosphate <=> UDP-glucose. UTP + D-Glucose 1-phosphate <=> Diphosphate + UDP-glucose (R00289, EC 2.7.7.9). Catalysed by UTP--glucose-1-phosphate uridylyltransferase: Y11_16621, Y11_16631.
D-Glucose 1-phosphate <=> alpha-D-Glucose 6-phosphate (R00959, EC 5.4.2.2). Catalysed by phosphoglucomutase: Y11_18871.
N-Acetyl-D-galactosamine => N-Acetyl-D-galactosamine 6-phosphate. N-Acetyl-D-galactosamine + Protein N(pi)-phospho-L-histidine <=> N-Acetyl-D-galactosamine 6-phosphate + Protein histidine (R08366, EC 2.7.1.-). Catalysed by N-acetylgalactosamine PTS system EIIA component: Y11_12011; N-acetylgalactosamine PTS system EIIB component: Y11_11981; N-acetylgalactosamine PTS system EIIC component: Y11_11991; N-acetylgalactosamine PTS system EIID component: Y11_12001.
D-Galactosamine 6-phosphate => D-Tagatose 6-phosphate. D-Galactosamine 6-phosphate + H2O <=> D-Tagatose 6-phosphate + Ammonia (R08365, EC 3.5.99.-). Catalysed by D-galactosamine 6-phosphate deaminase/isomerase: Y11_12021.
D-Galactosamine => D-Galactosamine 6-phosphate. D-Galactosamine + Protein N(pi)-phospho-L-histidine <=> D-Galactosamine 6-phosphate + Protein histidine (R08367, EC 2.7.1.-). Catalysed by N-acetylgalactosamine PTS system EIIA component: Y11_12011.

Modules complete in this genome:
Galactose degradation, Leloir pathway, galactose => alpha-D-glucose-1P (M00632)
UDP-Gal biosynthesis, Gal => UDP-Gal (M00554)
